Model Exported from COBRA Toolbox (hongzhonglu/yeast_GEM_multi_omics_analysis): Arachidonic acid metabolism
Organism: Saccharomyces cerevisiae S288C
6 reactions and 1 gene.

1. leukotriene A4 hydrolase (r_0703)
   H2O + leukotriene A4 <=> (5S,6S)-di-HETE  (cytoplasm)
   Genes: LAP2

2. leukotriene A4 hydrolase (r_0704)
   H2O + leukotriene A4 <=> (5S,6S)-di-HETE  (cytoplasm)
   Genes: LAP2

3. leukotriene A4 hydrolase (r_0705)
   H2O + leukotriene A4 <=> Delta(6)-trans,Delta(8)-cis-leukotriene B4  (cytoplasm)
   Genes: LAP2

4. leukotriene A4 hydrolase (r_0706)
   H2O + leukotriene A4 <=> Delta(6)-trans,Delta(8)-cis-leukotriene B4  (cytoplasm)
   Genes: LAP2

5. leukotriene A4 hydrolase (r_0707)
   H2O + leukotriene A4 <=> leukotriene B4  (cytoplasm)
   Genes: LAP2

6. leukotriene A4 hydrolase (r_0708)
   H2O + leukotriene A4 <=> leukotriene B4  (cytoplasm)
   Genes: LAP2